One subsystem of The Consensus Genome-Scale Metabolic Model of Yeast (hongzhonglu/digital_cell_course), a genome-scale metabolic model of Saccharomyces cerevisiae S288C: 10 reactions and 7 genes.

- H+ + indol-3-ylacetaldehyde + NADH => NAD + tryptophol in the cytoplasm. aldehyde dehydrogenase (tryptophol, NAD) (EC 1.1.1.-, 1.1.1.1, 1.1.1.284), encoded by ADH5 [YBR145W] or SFA1 [YDL168W] or ADH1 [YOL086C]. PMID 12702265. KEGG R02679; MetaNetX MNXR95724.
- H+ + indol-3-ylacetaldehyde + NADH => NAD + tryptophol in the mitochondrion. aldehyde dehydrogenase (tryptophol, NAD) (EC 1.1.1.1), encoded by ADH4 [YGL256W] or ADH3 [YMR083W]. PMID 12499363. KEGG R02679; MetaNetX MNXR95724.
- formaldehyde + glutathione + NAD => H+ + NADH + S-formylglutathione in the cytoplasm. formaldehyde dehydrogenase (EC 1.1.1.-, 1.1.1.1, 1.1.1.284), encoded by SFA1 [YDL168W]. MetaNetX MNXR99236.
- 3-(4-hydroxyphenyl)pyruvate + L-glutamate <=> 2-oxoglutarate + L-tyrosine in the cytoplasm. tyrosine transaminase (EC 2.6.1.39, 2.6.1.57), encoded by ARO8 [YGL202W]. PMID 9491082, 9491083. KEGG R00734; MetaNetX MNXR105000.
- 3-(4-hydroxyphenyl)pyruvate + L-glutamate => 2-oxoglutarate + L-tyrosine in the peroxisome. tyrosine transaminase (EC 2.6.1.1), encoded by AAT2 [YLR027C]. KEGG R00734; MetaNetX MNXR105000.
- H2O + O(4)-phospho-L-tyrosine => L-tyrosine + phosphate in the cytoplasm. acid phosphatase / phosphotransferase, no gene assigned. MetaNetX MNXR104998. added after the Biolog update (PR #149); rhea:30863;O(4)-phospho-L-tyrosine_P Source
- 3-(4-hydroxyphenyl)pyruvate + oxygen => CO2 + homogentisate in the cytoplasm. 4-Hydroxyphenylpyruvate:oxygen oxidoreductase (hydroxylating,decarboxylating) (EC 1.13.11.27), no gene assigned. KEGG R02521; MetaNetX MNXR94843. added after the Biolog update (PR #149); rhea:16189;L-tyrosine_N Source
- oxygen + homogentisate => H+ + 4-maleylacetoacetate in the cytoplasm. Homogentisate:oxygen 1,2-oxidoreductase (decyclizing) (EC 1.13.11.5), no gene assigned. KEGG R02519; MetaNetX MNXR100628. added after the Biolog update (PR #149); rhea:15449;L-tyrosine_N Source
- 4-maleylacetoacetate => 4-fumarylacetoacetate in the cytoplasm. 4-Maleylacetoacetate cis-trans-isomerase (EC 5.2.1.2), no gene assigned. KEGG R03181; MetaNetX MNXR101325. added after the Biolog update (PR #149); rhea:14817;L-tyrosine_N Source
- H2O + 4-fumarylacetoacetate => fumarate + H+ + acetoacetate in the cytoplasm. 4-fumarylacetoacetate fumarylhydrolase (EC 3.7.1.2), no gene assigned. KEGG R01364; MetaNetX MNXR99706. added after the Biolog update (PR #149); rhea:10244;L-tyrosine_N Source

Genes: ADH5, SFA1, ADH1, ADH4, ADH3, ARO8, AAT2

Subsystem: Tyrosine metabolism